# Cardiolipin Biosynthesis CL(8:0/i-12:0/14:0/24:0) (PW583132)

Organism: Bos taurus
Category: Metabolic
Propagated by homology from PW379861

## Description
Cardiolipin (CL) is an important component of the inner mitochondrial membrane where it constitutes about 20% of the total lipid composition. It is essential for the optimal function of numerous enzymes that are involved in mitochondrial energy metabolism (Wikipedia). Cardiolipin biosynthesis occurs mainly in the mitochondria, but there also exists an alternative synthesis route for CDP-diacylglycerol that takes place in the endoplasmic reticulum. This second route may supplement this pathway. All membrane-localized enzymes are coloured dark green in the image. First, dihydroxyacetone phosphate (or glycerone phosphate) from glycolysis is used by the cytosolic enzyme glycerol-3-phosphate dehydrogenase [NAD(+)] to synthesize sn-glycerol 3-phosphate. Second, the mitochondrial outer membrane enzyme glycerol-3-phosphate acyltransferase esterifies an acyl-group to the sn-1 position of sn-glycerol 3-phosphate to form 1-acyl-sn-glycerol 3-phosphate (lysophosphatidic acid or LPA). Third, the enzyme 1-acyl-sn-glycerol-3-phosphate acyltransferase converts LPA into phosphatidic acid (PA or 1,2-diacyl-sn-glycerol 3-phosphate) by esterifying an acyl-group to the sn-2 position of the glycerol backbone. PA is then transferred to the inner mitochondrial membrane to continue cardiolipin synthesis. Fourth, magnesium-dependent phosphatidate cytidylyltransferase catalyzes the conversion of PA into CDP-diacylglycerol. Fifth, CDP-diacylglycerol--glycerol-3-phosphate 3-phosphatidyltransferase synthesizes phosphatidylglycerophosphate (PGP). Sixth, phosphatidylglycerophosphatase and protein-tyrosine phosphatase dephosphorylates PGP to form phosphatidylglycerol (PG). Last, cardiolipin synthase catalyzes the synthesis of cardiolipin by transferring a phosphatidyl group from a second CDP-diacylglycerol to PG. It requires a divalent metal cation cofactor.

## Proteins
Glycerol-3-phosphate dehydrogenase [NAD(+)], cytoplasmic (GPD1, Q5EA88); Glycerol-3-phosphate dehydrogenase [NAD(+)], cytoplasmic (GPD1, Q2HJE6); Phosphatidate cytidylyltransferase 2 (CDS2, A0JNC1); CDP-diacylglycerol--glycerol-3-phosphate 3-phosphatidyltransferase, mitochondrial (PGS1, Q2KJ28); Glycerol-3-phosphate acyltransferase; 1-Acyl-sn-glycerol-3-phosphate acyltransferase epsilon; Phosphatidylglycerophosphatase and protein-tyrosine phosphatase 1; Cardiolipin synthase

## Genes in the diagram
GPAM, AGPAT4, PTPMT1, CRLS1

## Metabolites
CDP-DG(14:0/24:0); Coenzyme A; Cytidine monophosphate; Cytidine triphosphate; Dihydroxyacetone phosphate; Glycerol 3-phosphate; Hydrogen Ion; Isododecanoyl-CoA; LysoPA(8:0/0:0); NAD; NADH; Octanoyl-CoA; PA(8:0/i-12:0); PG(16:0/16:0); Phosphate; Pyrophosphate; Water

## Reactions among these elements
1. Dihydroxyacetone phosphate + NADH => Glycerol 3-phosphate + NAD; catalysed by Glycerol-3-phosphate dehydrogenase [NAD(+)], cytoplasmic (GPD1)
2. Octanoyl-CoA + Glycerol 3-phosphate => Coenzyme A + LysoPA(8:0/0:0); catalysed by Glycerol-3-phosphate acyltransferase (GNPAT)
3. LysoPA(8:0/0:0) + Isododecanoyl-CoA => Coenzyme A + PA(8:0/i-12:0); catalysed by 1-Acyl-sn-glycerol-3-phosphate acyltransferase epsilon